Organism: Pseudomonas aeruginosa
Category: Metabolic
Propagated by homology from PW001771

Description
Phospholipids are membrane components in P. aeruginosa. All phospholipids contain sn-glycerol-3-phosphate esterified with fatty acids at the sn-1 and sn-2 positions. The reaction starts from a glycerone phosphate (dihydroxyacetone phosphate) produced in glycolysis. The glycerone phosphate is transformed into an sn-glycerol 3-phosphate (glycerol 3 phosphate) by NADPH-driven glycerol-3-phosphate dehydrogenase. sn-Glycerol 3-phosphate is transformed to a 1-acyl-sn-glycerol 3-phosphate (lysophosphatidic acid). This can be achieved by an sn-glycerol-3-phosphate acyltransferase that interacts either with a long-chain acyl-CoA or with an acyl-[acp]. The 1-acyl-sn-glycerol 3-phosphate is transformed into a 1,2-diacyl-sn-glycerol 3-phosphate (phosphatidic acid) through a 1-acylglycerol-3-phosphate O-acyltransferase. This compound is then converted into a CPD-diacylglycerol through a CTP phosphatidate cytididyltransferase. CPD-diacylglycerol can be transformed either into an L-1-phosphatidylserine or an L-1-phosphatidylglycerol-phosphate through a phosphatidylserine synthase or a phosphatidylglycerophosphate synthase, respectively. The L-1-phosphatidylserine transforms into L-1-phosphatidylethanolamine through a phosphatidylserine decarboxylase. On the other hand, L-1-phosphatidylglycerol-phosphate gets transformed into an L-1-phosphatidyl-glycerol through a phosphatidylglycerophosphatase. These 2 products combine to produce a cardiolipin and an ethanolamine. The L-1 phosphatidyl-glycerol can also interact with cardiolipin synthase resulting in a glycerol and a cardiolipin.

Steps
1. Dihydroxyacetone phosphate + Hydrogen Ion + NADPH => NADP + Glycerol 3-phosphate; enzyme: glycerol-3-phosphate dehydrogenase (aerobic); EC 1.1.1.94
2. Lauroyl-CoA + Glycerol 3-phosphate => Coenzyme A + LPA(12:0/0:0); enzyme: Glycerol-3-phosphate acyltransferase (plsB)
3. Palmityl-CoA + LPA(12:0/0:0) => Coenzyme A + PA(12:0/16:0)
4. PA(12:0/16:0) + Cytidine triphosphate + Hydrogen Ion => CDP-DG(12:0/16:0) + Pyrophosphate
5. CDP-DG(12:0/16:0) + L-Serine => Cytidine monophosphate + PS(12:0/16:0) + Hydrogen Ion
6. PS(12:0/16:0) + Hydrogen Ion => Carbon dioxide + PE(12:0/16:0); enzyme: Phosphatidylserine decarboxylase proenzyme (psd)
7. CDP-DG(12:0/16:0) + Glycerol 3-phosphate => Cytidine monophosphate + PGP(12:0/16:0) + Hydrogen Ion; EC 2.7.8.5
8. Water + PGP(12:0/16:0) => PG(12:0/16:0) + Phosphate; enzyme: phosphatidylglycerophosphatase
9. 2 PG(12:0/16:0) => Glycerol + CL(12:0/16:0/12:0/16:0); enzyme: cardiolipin synthase (clsA); EC 2.7.8.-
10. PG(12:0/16:0) + PE(12:0/16:0) => Ethanolamine + CL(12:0/16:0/12:0/16:0)
11. acyl-[acp] + LPA(12:0/0:0) => a holo-[acyl-carrier protein] + PA(12:0/16:0); EC 2.3.1.51
12. acyl-[acp] + Glycerol 3-phosphate => a holo-[acyl-carrier protein] + LPA(12:0/0:0); enzyme: Glycerol-3-phosphate acyltransferase (plsB); EC 2.3.1.15

Linked pathways
Glycolysis and Pyruvate Dehydrogenase (SMP0000807) via Dihydroxyacetone phosphate

Proteins
Cardiolipin synthase A (clsA, B7V5T6); acyl-[acp]; Phosphatidylserine decarboxylase proenzyme (psd, A6VD70); Glycerol-3-phosphate acyltransferase (plsB, B7V2U0)

Metabolites
CDP-DG(12:0/16:0); CL(12:0/16:0/12:0/16:0); Carbon dioxide; Coenzyme A; Cytidine monophosphate; Cytidine triphosphate; Dihydroxyacetone phosphate; Ethanolamine; Glycerol; Glycerol 3-phosphate; Hydrogen Ion; L-Serine; LPA(12:0/0:0); Lauroyl-CoA; NADP; NADPH; PA(12:0/16:0); PE(12:0/16:0); PG(12:0/16:0); PGP(12:0/16:0); PS(12:0/16:0); Palmityl-CoA; Phosphate; Pyrophosphate; Water; a holo-[acyl-carrier protein]

Pathway: Phospholipid Biosynthesis CL(12:0/16:0/12:0/16:0) (SMP0122068, PW123376)